Terpenoid backbone biosynthesis in Escherichia albertii KF1
Subsystem of AGORA2 Escherichia albertii KF1, a genome-scale metabolic model of Escherichia albertii KF1, version 2.01. It holds 14 reactions and 8 genes.

reaction | equation | compartment | EC | gene rule | PMID
DXPS: 1-deoxy-D-xylulose 5-phosphate synthase | Glyceraldehyde 3-phosphate + H+ + Pyruvate → CO2 + 1-deoxy-D-xylulose 5-phosphate | cytosol | 4.1.3.37 | g.214925.CDS.1870 | -
DXPRIr: 1-deoxy-D-xylulose reductoisomerase, reversible | 1-deoxy-D-xylulose 5-phosphate + H+ + NADPH ⇌ 2-C-methyl-D-erythritol 4-phosphate + NADP+ | cytosol | 1.1.1.267 | g.214925.CDS.1543 | -
MEPCT: 2-C-methyl-D-erythritol 4-phosphate cytidylyltransferase | 2-C-methyl-D-erythritol 4-phosphate + CTP + H+ → 4-(cytidine 5-diphospho)-2-C-methyl-D-erythritol + Diphosphate | cytosol | 2.7.7.60 | g.214925.CDS.3772 | -
CDPMEK: 4-(cytidine 5-diphospho)-2-C-methyl-D-erythritol kinase | 4-(cytidine 5-diphospho)-2-C-methyl-D-erythritol + ATP → 2-phospho-4-(cytidine 5-diphospho)-2-C-methyl-D-erythritol + ADP + H+ | cytosol | 2.7.1.148 | g.214925.CDS.550 | -
MECDPS: 2-C-methyl-D-erythritol 2,4-cyclodiphosphate synthase | 2-phospho-4-(cytidine 5-diphospho)-2-C-methyl-D-erythritol → 2-C-methyl-D-erythritol 2,4-cyclodiphosphate + CMP | cytosol | 4.6.1.12 | g.214925.CDS.3666 | -
MECDPDH2: 2C-methyl-D-erythritol 2,4 cyclodiphosphate dehydratase | 2-C-methyl-D-erythritol 2,4-cyclodiphosphate + NADH → 1-hydroxy-2-methyl-2-(E)-butenyl 4-diphosphate + H2O + NAD+ | cytosol | 1.17.7.1 | g.214925.CDS.3463 | -
DMPPS: 1-hydroxy-2-methyl-2-(E)-butenyl 4-diphosphate reductase (dmpp) | 1-hydroxy-2-methyl-2-(E)-butenyl 4-diphosphate + H+ + NADH → Dimethylallyl diphosphate + H2O + NAD+ | cytosol | 1.17.1.2 | g.214925.CDS.1317 | -
DMPPS2r: 4-hydroxy-3-methylbut-2-enyl diphosphate reductase (NADP), reversible | 1-hydroxy-2-methyl-2-(E)-butenyl 4-diphosphate + H+ + NADPH ⇌ Dimethylallyl diphosphate + H2O + NADP+ | cytosol | 1.17.1.2 | g.214925.CDS.1317 | -
IPDPS: 1-hydroxy-2-methyl-2-(E)-butenyl 4-diphosphate reductase (ipdp) | 1-hydroxy-2-methyl-2-(E)-butenyl 4-diphosphate + H+ + NADH → H2O + Isopentenyl diphosphate + NAD+ | cytosol | 1.17.1.2 | g.214925.CDS.1317 | -
GGTT: geranylgeranyltranstransferase | 2-trans,6-trans,10-trans-geranylgeranyl diphosphate(3-) + Isopentenyl diphosphate → all-trans-Pentaprenyl diphosphate + Diphosphate | cytosol | 2.5.1.81 | g.214925.CDS.2346 | -
PPTT: trans-pentaprenyltranstransferase | Isopentenyl diphosphate + all-trans-Pentaprenyl diphosphate → all-trans-Hexaprenyl diphosphate + Diphosphate | cytosol | 2.5.1.90 | g.214925.CDS.2346 | -
HEXTT: trans-hexaprenyltranstransferase | all-trans-Hexaprenyl diphosphate + Isopentenyl diphosphate → all-trans-Heptaprenyl diphosphate + Diphosphate | cytosol | 2.5.1.30 | g.214925.CDS.2346 | -
HETT: all-trans-Heptaprenyltransferase | all-trans-Heptaprenyl diphosphate + Isopentenyl diphosphate → all-trans-Octaprenyl diphosphate + Diphosphate | cytosol | 2.5.1.90 | g.214925.CDS.2346 | -
IPDPS2: isopentenyl-diphosphateNAD(P)+ oxidoreductase | 1-hydroxy-2-methyl-2-(E)-butenyl 4-diphosphate + H+ + NADPH → H2O + Isopentenyl diphosphate + NADP+ | cytosol | 1.17.1.2 | g.214925.CDS.1317 | -

Genes: g.214925.CDS.550, g.214925.CDS.1317, g.214925.CDS.1543, g.214925.CDS.1870, g.214925.CDS.2346, g.214925.CDS.3463, g.214925.CDS.3666, g.214925.CDS.3772